A KEGG organism pathway
Organism: Paenibacillus woosongensis (Prokaryotes > Bacteria > Bacilli > Paenibacillus)
The steps and any description are KEGG's general ones. This genome's genes are matched to them by orthology.

## Reaction sequence 1
1. Acetyl-[acyl-carrier protein] + Malonyl-[acyl-carrier protein] => Acetoacetyl-[acp]. Acetyl-[acyl-carrier protein] + Malonyl-[acyl-carrier protein] <=> Acetoacetyl-[acp] + CO2 + Acyl-carrier protein (R04355, EC 2.3.1.179). Catalysed by 3-oxoacyl-[acyl-carrier-protein] synthase II: fabF (QNH46_02190), fabF (QNH46_10640).
2. Acetoacetyl-[acp] => (3R)-3-Hydroxybutanoyl-[acyl-carrier protein]. (3R)-3-Hydroxybutanoyl-[acyl-carrier protein] + NADP+ <=> Acetoacetyl-[acp] + NADPH + H+ (R04533, EC 1.1.1.100). Catalysed by 3-oxoacyl-[acyl-carrier protein] reductase: QNH46_05865, QNH46_09130, QNH46_09225, fabG (QNH46_10630), fabG (QNH46_11150), QNH46_12470, QNH46_19820, QNH46_23025, QNH46_23395, QNH46_23815.
3. (3R)-3-Hydroxybutanoyl-[acyl-carrier protein] => But-2-enoyl-[acyl-carrier protein]. (3R)-3-Hydroxybutanoyl-[acyl-carrier protein] <=> But-2-enoyl-[acyl-carrier protein] + H2O (R04428, EC 4.2.1.59). Catalysed by 3-hydroxyacyl-[acyl-carrier-protein] dehydratase: fabZ (QNH46_22315).
4. But-2-enoyl-[acyl-carrier protein] => Butyryl-[acp]. Butyryl-[acp] + NAD+ <=> But-2-enoyl-[acyl-carrier protein] + NADH + H+ (R04429, EC 1.3.1.9). Catalysed by enoyl-[acyl-carrier protein] reductase I: fabI (QNH46_04130). Alternatively: Butyryl-[acp] + NADP+ <=> But-2-enoyl-[acyl-carrier protein] + NADPH + H+ (R04430, EC 1.3.1.10). Catalysed by enoyl-[acyl-carrier protein] reductase I: fabI.
5. Butyryl-[acp] + Malonyl-[acyl-carrier protein] => 3-Oxohexanoyl-[acp]. Butyryl-[acp] + Malonyl-[acyl-carrier protein] <=> 3-Oxohexanoyl-[acp] + CO2 + Acyl-carrier protein (R04952, EC 2.3.1.179). Catalysed by 3-oxoacyl-[acyl-carrier-protein] synthase II: fabF.
6. 3-Oxohexanoyl-[acp] => (3R)-3-Hydroxyhexanoyl-[acyl-carrier protein]. (3R)-3-Hydroxyhexanoyl-[acyl-carrier protein] + NADP+ <=> 3-Oxohexanoyl-[acp] + NADPH + H+ (R04953, EC 1.1.1.100). Catalysed by 3-oxoacyl-[acyl-carrier protein] reductase: QNH46_05865, QNH46_09130, QNH46_09225, fabG, QNH46_12470, QNH46_19820, QNH46_23025, QNH46_23395, QNH46_23815.
7. (3R)-3-Hydroxyhexanoyl-[acyl-carrier protein] => trans-Hex-2-enoyl-[acp]. (3R)-3-Hydroxyhexanoyl-[acyl-carrier protein] <=> trans-Hex-2-enoyl-[acp] + H2O (R04954, EC 4.2.1.59). Catalysed by 3-hydroxyacyl-[acyl-carrier-protein] dehydratase: fabZ.
8. trans-Hex-2-enoyl-[acp] => Hexanoyl-[acp]. Hexanoyl-[acp] + NAD+ <=> trans-Hex-2-enoyl-[acp] + NADH + H+ (R04955, EC 1.3.1.9). Catalysed by enoyl-[acyl-carrier protein] reductase I: fabI. Alternatively: Hexanoyl-[acp] + NADP+ <=> trans-Hex-2-enoyl-[acp] + NADPH + H+ (R04956, EC 1.3.1.10). Catalysed by enoyl-[acyl-carrier protein] reductase I: fabI.
9. Hexanoyl-[acp] + Malonyl-[acyl-carrier protein] => 3-Oxooctanoyl-[acp]. Hexanoyl-[acp] + Malonyl-[acyl-carrier protein] <=> 3-Oxooctanoyl-[acp] + CO2 + Acyl-carrier protein (R04957, EC 2.3.1.179). Catalysed by 3-oxoacyl-[acyl-carrier-protein] synthase II: fabF.
10. 3-Oxooctanoyl-[acp] => (3R)-3-Hydroxyoctanoyl-[acyl-carrier protein]. (3R)-3-Hydroxyoctanoyl-[acyl-carrier protein] + NADP+ <=> 3-Oxooctanoyl-[acp] + NADPH + H+ (R04536, EC 1.1.1.100). Catalysed by 3-oxoacyl-[acyl-carrier protein] reductase: QNH46_05865, QNH46_09130, QNH46_09225, fabG, QNH46_12470, QNH46_19820, QNH46_23025, QNH46_23395, QNH46_23815.
11. (3R)-3-Hydroxyoctanoyl-[acyl-carrier protein] => trans-Oct-2-enoyl-[acp]. (3R)-3-Hydroxyoctanoyl-[acyl-carrier protein] <=> trans-Oct-2-enoyl-[acp] + H2O (R04537, EC 4.2.1.59). Catalysed by 3-hydroxyacyl-[acyl-carrier-protein] dehydratase: fabZ.
12. trans-Oct-2-enoyl-[acp] => Octanoyl-[acp]. Octanoyl-[acp] + NAD+ <=> trans-Oct-2-enoyl-[acp] + NADH + H+ (R04958, EC 1.3.1.9). Catalysed by enoyl-[acyl-carrier protein] reductase I: fabI. Alternatively: Octanoyl-[acp] + NADP+ <=> trans-Oct-2-enoyl-[acp] + NADPH + H+ (R04959, EC 1.3.1.10). Catalysed by enoyl-[acyl-carrier protein] reductase I: fabI.
13. Octanoyl-[acp] + Malonyl-[acyl-carrier protein] => 3-Oxodecanoyl-[acp]. Octanoyl-[acp] + Malonyl-[acyl-carrier protein] <=> 3-Oxodecanoyl-[acp] + CO2 + Acyl-carrier protein (R04960, EC 2.3.1.179). Catalysed by 3-oxoacyl-[acyl-carrier-protein] synthase II: fabF.
14. 3-Oxodecanoyl-[acp] => (3R)-3-Hydroxydecanoyl-[acyl-carrier protein]. (3R)-3-Hydroxydecanoyl-[acyl-carrier protein] + NADP+ <=> 3-Oxodecanoyl-[acp] + NADPH (R04534, EC 1.1.1.100). Catalysed by 3-oxoacyl-[acyl-carrier protein] reductase: QNH46_05865, QNH46_09130, QNH46_09225, fabG, QNH46_12470, QNH46_19820, QNH46_23025, QNH46_23395, QNH46_23815.
15. (3R)-3-Hydroxydecanoyl-[acyl-carrier protein] => trans-Dec-2-enoyl-[acp]. (3R)-3-Hydroxydecanoyl-[acyl-carrier protein] <=> trans-Dec-2-enoyl-[acp] + H2O (R04535, EC 4.2.1.59). Catalysed by 3-hydroxyacyl-[acyl-carrier-protein] dehydratase: fabZ.
16. trans-Dec-2-enoyl-[acp] => Decanoyl-[acp]. Decanoyl-[acp] + NAD+ <=> trans-Dec-2-enoyl-[acp] + NADH + H+ (R04961, EC 1.3.1.9). Catalysed by enoyl-[acyl-carrier protein] reductase I: fabI. Alternatively: Decanoyl-[acp] + NADP+ <=> trans-Dec-2-enoyl-[acp] + NADPH + H+ (R04962, EC 1.3.1.10). Catalysed by enoyl-[acyl-carrier protein] reductase I: fabI.
17. Decanoyl-[acp] + Malonyl-[acyl-carrier protein] => 3-Oxododecanoyl-[acp]. Decanoyl-[acp] + Malonyl-[acyl-carrier protein] <=> 3-Oxododecanoyl-[acp] + CO2 + Acyl-carrier protein (R04963, EC 2.3.1.179). Catalysed by 3-oxoacyl-[acyl-carrier-protein] synthase II: fabF.
18. 3-Oxododecanoyl-[acp] => (3R)-3-Hydroxydodecanoyl-[acyl-carrier protein]. (3R)-3-Hydroxydodecanoyl-[acyl-carrier protein] + NADP+ <=> 3-Oxododecanoyl-[acp] + NADPH + H+ (R04964, EC 1.1.1.100). Catalysed by 3-oxoacyl-[acyl-carrier protein] reductase: QNH46_05865, QNH46_09130, QNH46_09225, fabG, QNH46_12470, QNH46_19820, QNH46_23025, QNH46_23395, QNH46_23815.
19. (3R)-3-Hydroxydodecanoyl-[acyl-carrier protein] => trans-Dodec-2-enoyl-[acp]. (3R)-3-Hydroxydodecanoyl-[acyl-carrier protein] <=> trans-Dodec-2-enoyl-[acp] + H2O (R04965, EC 4.2.1.59). Catalysed by 3-hydroxyacyl-[acyl-carrier-protein] dehydratase: fabZ.
20. trans-Dodec-2-enoyl-[acp] => Dodecanoyl-[acyl-carrier protein]. Dodecanoyl-[acyl-carrier protein] + NAD+ <=> trans-Dodec-2-enoyl-[acp] + NADH + H+ (R04724, EC 1.3.1.9). Catalysed by enoyl-[acyl-carrier protein] reductase I: fabI. Alternatively: Dodecanoyl-[acyl-carrier protein] + NADP+ <=> trans-Dodec-2-enoyl-[acp] + NADPH + H+ (R04725, EC 1.3.1.10). Catalysed by enoyl-[acyl-carrier protein] reductase I: fabI.
21. Dodecanoyl-[acyl-carrier protein] + Malonyl-[acyl-carrier protein] => 3-Oxotetradecanoyl-[acp]. Dodecanoyl-[acyl-carrier protein] + Malonyl-[acyl-carrier protein] <=> 3-Oxotetradecanoyl-[acp] + CO2 + Acyl-carrier protein (R04726, EC 2.3.1.179). Catalysed by 3-oxoacyl-[acyl-carrier-protein] synthase II: fabF.
22. 3-Oxotetradecanoyl-[acp] => (3R)-3-Hydroxytetradecanoyl-[acyl-carrier protein]. (3R)-3-Hydroxytetradecanoyl-[acyl-carrier protein] + NADP+ <=> 3-Oxotetradecanoyl-[acp] + NADPH + H+ (R04566, EC 1.1.1.100). Catalysed by 3-oxoacyl-[acyl-carrier protein] reductase: QNH46_05865, QNH46_09130, QNH46_09225, fabG, QNH46_12470, QNH46_19820, QNH46_23025, QNH46_23395, QNH46_23815.
23. (3R)-3-Hydroxytetradecanoyl-[acyl-carrier protein] => trans-Tetradec-2-enoyl-[acp]. (3R)-3-Hydroxytetradecanoyl-[acyl-carrier protein] <=> trans-Tetradec-2-enoyl-[acp] + H2O (R04568, EC 4.2.1.59). Catalysed by 3-hydroxyacyl-[acyl-carrier-protein] dehydratase: fabZ.
24. trans-Tetradec-2-enoyl-[acp] => Tetradecanoyl-[acp]. Tetradecanoyl-[acp] + NAD+ <=> trans-Tetradec-2-enoyl-[acp] + NADH + H+ (R04966, EC 1.3.1.9). Catalysed by enoyl-[acyl-carrier protein] reductase I: fabI. Alternatively: Tetradecanoyl-[acp] + NADP+ <=> trans-Tetradec-2-enoyl-[acp] + NADPH + H+ (R04967, EC 1.3.1.10). Catalysed by enoyl-[acyl-carrier protein] reductase I: fabI.
25. Tetradecanoyl-[acp] + Malonyl-[acyl-carrier protein] => 3-Oxohexadecanoyl-[acp]. Tetradecanoyl-[acp] + Malonyl-[acyl-carrier protein] <=> 3-Oxohexadecanoyl-[acp] + CO2 + Acyl-carrier protein (R04968, EC 2.3.1.179). Catalysed by 3-oxoacyl-[acyl-carrier-protein] synthase II: fabF.
26. 3-Oxohexadecanoyl-[acp] => (3R)-3-Hydroxypalmitoyl-[acyl-carrier protein]. (3R)-3-Hydroxypalmitoyl-[acyl-carrier protein] + NADP+ <=> 3-Oxohexadecanoyl-[acp] + NADPH + H+ (R04543, EC 1.1.1.100). Catalysed by 3-oxoacyl-[acyl-carrier protein] reductase: QNH46_05865, QNH46_09130, QNH46_09225, fabG, QNH46_12470, QNH46_19820, QNH46_23025, QNH46_23395, QNH46_23815.
27. (3R)-3-Hydroxypalmitoyl-[acyl-carrier protein] => trans-Hexadec-2-enoyl-[acp]. (3R)-3-Hydroxypalmitoyl-[acyl-carrier protein] <=> trans-Hexadec-2-enoyl-[acp] + H2O (R04544, EC 4.2.1.59). Catalysed by 3-hydroxyacyl-[acyl-carrier-protein] dehydratase: fabZ.
28. trans-Hexadec-2-enoyl-[acp] => Hexadecanoyl-[acp]. Hexadecanoyl-[acp] + NAD+ <=> trans-Hexadec-2-enoyl-[acp] + NADH + H+ (R04969, EC 1.3.1.9). Catalysed by enoyl-[acyl-carrier protein] reductase I: fabI. Alternatively: Hexadecanoyl-[acp] + NADP+ <=> trans-Hexadec-2-enoyl-[acp] + NADPH + H+ (R04970, EC 1.3.1.10). Catalysed by enoyl-[acyl-carrier protein] reductase I: fabI.

## Reaction sequence 2 (genes listed for only part of it)
1. Acetyl-CoA => Malonyl-CoA. ATP + Acetyl-CoA + HCO3- <=> ADP + Orthophosphate + Malonyl-CoA (R00742, EC 6.4.1.2). Catalysed by acetyl-CoA carboxylase, biotin carboxylase subunit: accC (QNH46_15000); acetyl-CoA carboxylase carboxyl transferase subunit alpha: QNH46_08845; acetyl-CoA carboxylase carboxyl transferase subunit beta: accD (QNH46_08840); acetyl-CoA carboxylase biotin carboxyl carrier protein: accB (QNH46_15005).
2. Malonyl-CoA => Malonyl-[acyl-carrier protein]. Malonyl-CoA + Acyl-carrier protein <=> CoA + Malonyl-[acyl-carrier protein] (R01626, EC 2.3.1.39). Catalysed by [acyl-carrier-protein] S-malonyltransferase: fabD (QNH46_02420), fabD (QNH46_10625).
3. From the substrate of step 1: Acetyl-CoA => Acetyl-[acyl-carrier protein]. Reaction R01624. No gene is listed for this step.
4. Acetyl-[acyl-carrier protein] + Malonyl-[acyl-carrier protein] => Acetoacetyl-[acp]. Reaction R04355 (fabF), as in step 1 of reaction sequence 1.
Alternative to steps 3-4: Acetyl-CoA + Malonyl-[acyl-carrier protein] => Acetoacetyl-[acp]. Acetyl-CoA + Malonyl-[acyl-carrier protein] <=> Acetoacetyl-[acp] + CoA + CO2 (R10707, EC 2.3.1.180). Catalysed by 3-oxoacyl-[acyl-carrier-protein] synthase III: QNH46_04480, QNH46_10620.

## Reaction sequence 3 (genes listed for only part of it)
1. Palmitoyl-CoA => trans-Hexadec-2-enoyl-CoA. Palmitoyl-CoA + FAD <=> trans-Hexadec-2-enoyl-CoA + FADH2 (R01279, EC 1.3.8.7). Catalysed by acyl-CoA dehydrogenase: QNH46_12825.
2. trans-Hexadec-2-enoyl-CoA <=> (S)-3-Hydroxyhexadecanoyl-CoA. Reaction R04738. No gene is listed for this step.
3. (S)-3-Hydroxyhexadecanoyl-CoA <=> 3-Oxopalmitoyl-CoA. (S)-3-Hydroxyhexadecanoyl-CoA + NAD+ <=> 3-Oxopalmitoyl-CoA + NADH + H+ (R04737, EC 1.1.1.35). Catalysed by 3-hydroxyacyl-CoA dehydrogenase: QNH46_11835.
4. 3-Oxopalmitoyl-CoA <=> Tetradecanoyl-CoA + Acetyl-CoA. Tetradecanoyl-CoA + Acetyl-CoA <=> CoA + 3-Oxopalmitoyl-CoA (R03991, EC 2.3.1.16). Catalysed by acetyl-CoA acyltransferase: QNH46_11840.
5. Tetradecanoyl-CoA => trans-Tetradec-2-enoyl-CoA. Tetradecanoyl-CoA + FAD <=> trans-Tetradec-2-enoyl-CoA + FADH2 (R03990, EC 1.3.8.7). Catalysed by acyl-CoA dehydrogenase: QNH46_12825.
6. trans-Tetradec-2-enoyl-CoA <=> (S)-3-Hydroxytetradecanoyl-CoA. Reaction R04740. No gene is listed for this step.
7. (S)-3-Hydroxytetradecanoyl-CoA <=> 3-Oxotetradecanoyl-CoA. (S)-3-Hydroxytetradecanoyl-CoA + NAD+ <=> 3-Oxotetradecanoyl-CoA + NADH (R04739, EC 1.1.1.35). Catalysed by 3-hydroxyacyl-CoA dehydrogenase: QNH46_11835.
8. 3-Oxotetradecanoyl-CoA <=> Lauroyl-CoA + Acetyl-CoA. Lauroyl-CoA + Acetyl-CoA <=> CoA + 3-Oxotetradecanoyl-CoA (R03858, EC 2.3.1.16). Catalysed by acetyl-CoA acyltransferase: QNH46_11840.
9. Lauroyl-CoA => 2-trans-Dodecenoyl-CoA. Lauroyl-CoA + FAD <=> 2-trans-Dodecenoyl-CoA + FADH2 (R03857, EC 1.3.8.7). Catalysed by acyl-CoA dehydrogenase: QNH46_12825.
10. 2-trans-Dodecenoyl-CoA <=> (S)-3-Hydroxydodecanoyl-CoA. Reaction R04170. No gene is listed for this step.
11. (S)-3-Hydroxydodecanoyl-CoA <=> 3-Oxododecanoyl-CoA. (S)-3-Hydroxydodecanoyl-CoA + NAD+ <=> 3-Oxododecanoyl-CoA + NADH + H+ (R04741, EC 1.1.1.35). Catalysed by 3-hydroxyacyl-CoA dehydrogenase: QNH46_11835.
12. 3-Oxododecanoyl-CoA <=> Decanoyl-CoA + Acetyl-CoA. Decanoyl-CoA + Acetyl-CoA <=> CoA + 3-Oxododecanoyl-CoA (R04742, EC 2.3.1.16). Catalysed by acetyl-CoA acyltransferase: QNH46_11840.
13. Decanoyl-CoA => trans-Dec-2-enoyl-CoA. Decanoyl-CoA + FAD <=> trans-Dec-2-enoyl-CoA + FADH2 (R04754, EC 1.3.8.7). Catalysed by acyl-CoA dehydrogenase: QNH46_12825.
14. trans-Dec-2-enoyl-CoA <=> (S)-Hydroxydecanoyl-CoA. Reaction R04744. No gene is listed for this step.
15. (S)-Hydroxydecanoyl-CoA <=> 3-Oxodecanoyl-CoA. (S)-Hydroxydecanoyl-CoA + NAD+ <=> 3-Oxodecanoyl-CoA + NADH + H+ (R04743, EC 1.1.1.35). Catalysed by 3-hydroxyacyl-CoA dehydrogenase: QNH46_11835.
16. 3-Oxodecanoyl-CoA <=> Octanoyl-CoA + Acetyl-CoA. Octanoyl-CoA + Acetyl-CoA <=> CoA + 3-Oxodecanoyl-CoA (R03778, EC 2.3.1.16). Catalysed by acetyl-CoA acyltransferase: QNH46_11840.
17. Octanoyl-CoA => trans-Oct-2-enoyl-CoA. Octanoyl-CoA + FAD <=> trans-Oct-2-enoyl-CoA + FADH2 (R03777, EC 1.3.8.7). Catalysed by acyl-CoA dehydrogenase: QNH46_12825.
18. trans-Oct-2-enoyl-CoA <=> (S)-3-Hydroxyoctanoyl-CoA. Reaction R04746. No gene is listed for this step.
19. (S)-3-Hydroxyoctanoyl-CoA <=> 3-Oxooctanoyl-CoA. (S)-3-Hydroxyoctanoyl-CoA + NAD+ <=> 3-Oxooctanoyl-CoA + NADH + H+ (R04745, EC 1.1.1.35). Catalysed by 3-hydroxyacyl-CoA dehydrogenase: QNH46_11835.
20. 3-Oxooctanoyl-CoA <=> Hexanoyl-CoA + Acetyl-CoA. Hexanoyl-CoA + Acetyl-CoA <=> CoA + 3-Oxooctanoyl-CoA (R04747, EC 2.3.1.16). Catalysed by acetyl-CoA acyltransferase: QNH46_11840.
21. Hexanoyl-CoA => trans-Hex-2-enoyl-CoA. Hexanoyl-CoA + FAD <=> trans-Hex-2-enoyl-CoA + FADH2 (R04751, EC 1.3.8.7). Catalysed by acyl-CoA dehydrogenase: QNH46_12825.
22. trans-Hex-2-enoyl-CoA <=> (S)-Hydroxyhexanoyl-CoA. Reaction R04749. No gene is listed for this step.
23. (S)-Hydroxyhexanoyl-CoA <=> 3-Oxohexanoyl-CoA. (S)-Hydroxyhexanoyl-CoA + NAD+ <=> 3-Oxohexanoyl-CoA + NADH + H+ (R04748, EC 1.1.1.35). Catalysed by 3-hydroxyacyl-CoA dehydrogenase: QNH46_11835.
24. 3-Oxohexanoyl-CoA <=> Butanoyl-CoA + Acetyl-CoA. Acetyl-CoA + Butanoyl-CoA <=> CoA + 3-Oxohexanoyl-CoA (R01177, EC 2.3.1.16, 2.3.1.9). Catalysed by acetyl-CoA C-acetyltransferase: QNH46_12845; acetyl-CoA acyltransferase: QNH46_11840.
25. Butanoyl-CoA <=> Crotonoyl-CoA. Butanoyl-CoA + FAD <=> FADH2 + Crotonoyl-CoA (R01175, EC 1.3.8.7). Catalysed by acyl-CoA dehydrogenase: QNH46_12825.
26. Crotonoyl-CoA <=> (S)-3-Hydroxybutanoyl-CoA. Reaction R03026. No gene is listed for this step.
27. (S)-3-Hydroxybutanoyl-CoA <=> Acetoacetyl-CoA. (S)-3-Hydroxybutanoyl-CoA + NAD+ <=> Acetoacetyl-CoA + NADH + H+ (R01975, EC 1.1.1.35). Catalysed by 3-hydroxyacyl-CoA dehydrogenase: QNH46_11835.
28. Acetoacetyl-CoA <=> Acetyl-CoA. 2 Acetyl-CoA <=> CoA + Acetoacetyl-CoA (R00238, EC 2.3.1.16, 2.3.1.9). Catalysed by acetyl-CoA C-acetyltransferase: QNH46_12845; acetyl-CoA acyltransferase: QNH46_11840.

## Further reactions
Hexadecanoic acid => Palmitoyl-CoA. ATP + Hexadecanoic acid + CoA <=> AMP + Palmitoyl-CoA + Diphosphate (R01280, EC 6.2.1.3). Catalysed by long-chain-fatty-acid---CoA ligase: QNH46_09110, QNH46_11850.
Hexadecanoyl-[acp] => 3-Oxostearoyl-[acp]. Hexadecanoyl-[acp] + Malonyl-[acyl-carrier protein] <=> 3-Oxostearoyl-[acp] + Acyl-carrier protein + CO2 (R07762, EC 2.3.1.179). Catalysed by 3-oxoacyl-[acyl-carrier-protein] synthase II: fabF.
3-Oxostearoyl-[acp] => (3R)-3-Hydroxyoctadecanoyl-[acyl-carrier protein]. 3-Oxostearoyl-[acp] + NADPH + H+ <=> (3R)-3-Hydroxyoctadecanoyl-[acyl-carrier protein] + NADP+ (R07763, EC 1.1.1.100). Catalysed by 3-oxoacyl-[acyl-carrier protein] reductase: QNH46_05865, QNH46_09130, QNH46_09225, fabG, QNH46_12470, QNH46_19820, QNH46_23025, QNH46_23395, QNH46_23815.
(3R)-3-Hydroxyoctadecanoyl-[acyl-carrier protein] => (2E)-Octadecenoyl-[acp]. (3R)-3-Hydroxyoctadecanoyl-[acyl-carrier protein] <=> (2E)-Octadecenoyl-[acp] + H2O (R07764, EC 2.3.1.-, 4.2.1.-). Catalysed by 3-hydroxyacyl-[acyl-carrier-protein] dehydratase: fabZ.
(2E)-Octadecenoyl-[acp] => Octadecanoyl-[acyl-carrier protein]. (2E)-Octadecenoyl-[acp] + NADH + H+ <=> Octadecanoyl-[acyl-carrier protein] + NAD+ (R07765, EC 1.3.1.9). Catalysed by enoyl-[acyl-carrier protein] reductase I: fabI.

This pathway is Fatty acid metabolism - Paenibacillus woosongensis.
KEGG pathway pwn01212
Class: Pathway map

## Modules complete in this genome
beta-Oxidation, acyl-CoA synthesis (M00086)
Fatty acid biosynthesis, initiation (M00082)
Fatty acid biosynthesis, elongation (M00083)
